GCM_P1_P3 (itsamit/GCM): Reactions with no subsystem (part 2 of 4)
Organism: an organism or community that the file does not name
640 reactions and 469 genes.

- 2-Oxobutyrate + 2-Hydroxyethyl-ThPP <-> 2-Aceto-2-hydroxybutanoate + TPP in the c0ml. (S)-2-Aceto-2-hydroxybutanoate pyruvate-lyase (carboxylating) (EC 2.2.1.6), encoded by (fig|6666666.1000594.peg.3 or fig|6666666.1000594.peg.4 or fig|6666666.1000594.peg.2439) and (fig|6666666.1000594.peg.7 or fig|6666666.1000594.peg.5 or fig|6666666.1000594.peg.2440 or fig|6666666.1000594.peg.6).
- Sedoheptulose7-phosphate + TPP <-> 2-(1,2-Dihydroxyethyl)-TPP + ribose-5-phosphate in the c0ml. D Sedoheptulose 7 phosphate thiamin diphosphate glycolaldehydetransferase (EC 2.2.1.1), encoded by fig|6666666.1000594.peg.99.
- ribose-5-phosphate + ATP + H+ <-> Ribose + ADP in the c0ml. ATP:D-ribose-5-phosphate 1-phosphotransferase (EC 2.7.1.18), encoded by fig|6666666.1000594.peg.658.
- TPP + D-Xylulose5-phosphate <-> Glyceraldehyde3-phosphate + 2-(1,2-Dihydroxyethyl)-TPP in the c0ml. D xylulose 5 phosphate thiamin diphosphate glycolaldehydetransferase (EC 2.2.1.1, 2.2.1.3), encoded by fig|6666666.1000594.peg.99.
- Glycolate + Menaquinone -> Glyoxalate + Menaquinol in the c0ml. Glycolate oxidase, encoded by unknown gene and fig|6666666.1000594.peg.963 and unknown gene.
- Succinylbenzoyl-CoA -> 1-4-Dihydroxy-2-naphthoate + CoA in the c0ml. O-Succinylbenzoyl-CoA 1,4-dihydroxy-2-naphthoate-lyase (EC 4.1.3.36), encoded by fig|6666666.1000594.peg.1483 or fig|6666666.1000594.peg.183.
- FADH2 + Ubiquinone-8 -> FAD + H+ + Ubiquinol-8 in the c0ml. succinate dehyrdogenase, encoded by (fig|6666666.1000594.peg.392 and fig|6666666.1000594.peg.393) or fig|6666666.1000594.peg.390 or fig|6666666.1000594.peg.391.
- 1,2-diisohexadecanoyl-sn-glycerol 3-phosphate + CTP <-> CDP-1,2-diisohexadecanoylglycerol + PPi + H+ in the c0ml. isohexadecanoyl-phosphatidate cytidylyltransferase (EC 2.7.7.41), encoded by fig|6666666.1000594.peg.195.
- Glycerol-3-phosphate + CDP-1,2-diisohexadecanoylglycerol <-> Diisohexadecanoylphosphatidylglycerophosphate + CMP in the c0ml. isohexadecanoyl-CDPdiacylglycerol:sn-glycerol-3-phosphate 3-phosphatidyltransferase (EC 2.7.8.5), encoded by fig|6666666.1000594.peg.153.
- Nucleoside phosphate + ATP <-> NDP + ADP in the c0ml. ATP:nucleoside-phosphate phosphotransferase (EC 2.7.4.4), encoded by fig|6666666.1000594.peg.2027.
- Homocysteine + L-Serine <-> Cystathionine + H2O in the c0ml. L-Serine hydro-lyase (adding homocysteine) (EC 4.2.1.22), encoded by fig|6666666.1000594.peg.1513 or fig|6666666.1000594.peg.1513.
- 2,6-Dioxo-6-phenylhexanoate + NADP <-> 2,6-Dioxo-6-phenylhexa-3-enoate + NADPH + H+ in the c0ml. 2,6-dioxo-6-phenylhexanoate:NADP+ delta2-oxidoreductase (EC 1.3.1.40), encoded by fig|6666666.1000594.peg.1873.
- 1,2-ditetradec-7-enoyl-sn-glycerol + CTP <-> CDP-1,2-ditetradec-7-enoylglycerol + PPi + H+ in the c0ml. CDP-diacylglycerol synthetase (n-C14:1) (EC 2.7.7.41), encoded by fig|6666666.1000594.peg.195.
- Glycerol-3-phosphate + CDP-1,2-ditetradec-7-enoylglycerol <-> Phosphatidylglycerophosphate + CMP in the c0ml. Phosphatidylglycerol synthase (n-C14:1) (EC 2.7.8.5), encoded by fig|6666666.1000594.peg.153.
- H2S2O3 + trdrd + O-Acetyl-L-serine -> Acetate + Sulfite + trdox + H+ + L-Cysteine in the c0ml. O3 acetyl L serine thiosulfate 2 amino 2 carboxyethyltransferase reducing L cysteine forming (EC 2.5.1.47, 2.5.1.49), encoded by fig|6666666.1000594.peg.2350.
- Tiglyl-CoA + FADH2 -> 2-Methylbutyryl-CoA + FAD + H+ in the c0ml. Branched chain acyl CoA dehydrogenase (EC 1.3.99.12), encoded by fig|6666666.1000594.peg.580.
- Glycerophosphoglycerol + H2O -> Glycerol + H+ + Glycerol-3-phosphate in the c0ml. Glycerophosphodiester phosphodiesterase (Glycerophosphoglycerol) (EC 3.1.4.46), encoded by fig|6666666.1000594.peg.697 or fig|6666666.1000594.peg.766.
- Glycerol-3-phosphate + CDP-1,2-diisopentadecanoylglycerol <-> Diisopentadecanoylphosphatidylglycerophosphate + CMP in the c0ml. isopentadecanoyl-CDPdiacylglycerol:sn-glycerol-3-phosphate 3-phosphatidyltransferase (EC 2.7.8.5), encoded by fig|6666666.1000594.peg.153.
- CDP-1,2-dianteisopentadecanoylglycerol + Glycerol-3-phosphate <-> Dianteisopentadecanoylphosphatidylglycerophosphate + CMP in the c0ml. anteisopentadecanoyl-CDPdiacylglycerol:sn-glycerol-3-phosphate 3-phosphatidyltransferase (EC 2.7.8.5), encoded by fig|6666666.1000594.peg.153.
- CDP-1,2-dihexadecanoylglycerol + Glycerol-3-phosphate <-> Phosphatidylglycerophosphate + CMP in the c0ml. Phosphatidylglycerol synthase (n-C16:0) (EC 2.7.8.5), encoded by fig|6666666.1000594.peg.153.
- CDP-1,2-dioctadec-11-enoylglycerol + Glycerol-3-phosphate <-> Phosphatidylglycerophosphate + CMP in the c0ml. Phosphatidylglycerol synthase (n-C18:1) (EC 2.7.8.5), encoded by fig|6666666.1000594.peg.153.
- Q + Glycerol-3-phosphate <-> QH2 + Glycerone-phosphate in the c0ml. sn-glycerol 3-phosphate:ubiquinone oxidoreductase (EC 1.1.5.3), encoded by fig|6666666.1000594.peg.879.
- Chinone + Glycerol-3-phosphate <-> Quinol + Glycerone-phosphate in the c0ml. sn-glycerol 3-phosphate:quinone oxidoreductase (EC 1.1.5.3), encoded by fig|6666666.1000594.peg.879.
- CDP-1,2-ditetradecanoylglycerol + Glycerol-3-phosphate <-> Phosphatidylglycerophosphate + CMP in the c0ml. Phosphatidylglycerol synthase (n-C14:0) (EC 2.7.8.5), encoded by fig|6666666.1000594.peg.153.
- Glycerol-3-phosphate + CDP-1,2-diisotetradecanoylglycerol <-> Diisotetradecanoylphosphatidylglycerophosphate + CMP in the c0ml. isotetradecanoyl-CDPdiacylglycerol:sn-glycerol-3-phosphate 3-phosphatidyltransferase (EC 2.7.8.5), encoded by fig|6666666.1000594.peg.153.
- Glycerol-3-phosphate + CDP-1,2-didodecanoylglycerol <-> Phosphatidylglycerophosphate + CMP in the c0ml. Phosphatidylglycerol synthase (n-C12:0) (EC 2.7.8.5), encoded by fig|6666666.1000594.peg.153.
- Glycerol-3-phosphate + CDP-1,2-dihexadec-9-enoylglycerol <-> Phosphatidylglycerophosphate + CMP in the c0ml. Phosphatidylglycerol synthase (n-C16:1) (EC 2.7.8.5), encoded by fig|6666666.1000594.peg.153.
- (R)-Mandelate + NAD <-> Benzoylformate + NADH + H+ in the c0ml. rxn02687 (EC 1.1.1.379, 1.2.1.-), encoded by fig|6666666.1000594.peg.1523.
- Volemulose + ATP <-> Sedoheptulose 1-phosphate + ADP in the c0ml. ATP sedoheptulose 1 phosphotransferase (EC 2.7.1.3), encoded by fig|6666666.1000594.peg.1593.
- Riboflavin + NADH + 2 H+ <-> Reduced + NAD in the c0ml. reduced riboflavin NAD plus oxidoreductase (EC 1.5.1.30, 1.5.1.41), encoded by fig|6666666.1000594.peg.406.
- TTP + NAD <-> dTDP + NADP + H+ in the c0ml. NAD kinase (dTTP) (EC 2.7.1.23), encoded by fig|6666666.1000594.peg.1857.
- gly-pro-L + H2O -> L-Proline + Glycine in the c0ml. methionyl aminopeptidase, encoded by fig|6666666.1000594.peg.1577 or fig|6666666.1000594.peg.1934 or fig|6666666.1000594.peg.1949 or fig|6666666.1000594.peg.2319 or fig|6666666.1000594.peg.2121.
- fa4 + ATP + CoA -> fa4coa + PPi + AMP in the c0ml. FACOAL150(anteiso) (EC 6.2.1.3), encoded by fig|6666666.1000594.peg.2392 or fig|6666666.1000594.peg.1320 or fig|6666666.1000594.peg.1900 or fig|6666666.1000594.peg.901 or fig|6666666.1000594.peg.1510 or fig|6666666.1000594.peg.342.
- 1,2-diisotetradecanoyl-sn-glycerol 3-phosphate + CTP <-> CDP-1,2-diisotetradecanoylglycerol + PPi + H+ in the c0ml. isotetradecanoyl-phosphatidate cytidylyltransferase (EC 2.7.7.41), encoded by fig|6666666.1000594.peg.195.
- L-Lactate + Ubiquinone-8 -> Pyruvate + Ubiquinol-8 in the c0ml. lactate oxidation (EC 1.1.2.3), encoded by fig|6666666.1000594.peg.1039.
- Biuret + H2O + H+ <-> CO2 + NH3 + Urea in the c0ml. Biuret amidohydrolase (EC 3.5.1.84), encoded by fig|6666666.1000594.peg.2221 or fig|6666666.1000594.peg.2341.
- Undecaprenyl-diphospho-N-acetylmuramoyl-(N-acetylglucosamine)-L-alanyl-D-glutamyl-L-lysyl-D-alanyl-D-alanine + ATP + NH3 -> Undecaprenyl-diphospho-N-acetylmuramoyl-(N-acetylglucosamine)-L-alanyl-D-glutaminyl-L-lysyl-D-alanyl-D-alanine + ADP + Phosphate + H+ in the c0ml. Undecaprenyl-diphospho-N-acetylmuramoyl-(N-acetylglucosamine)- (EC 6.3.1.2), encoded by fig|6666666.1000594.peg.1937 or fig|6666666.1000594.peg.1940.
- Inositol <-> D-glucose-6-phosphate in the c0ml. myo Inositol 1 phosphate synthase, encoded by fig|6666666.1000594.peg.848.
- D-glucose-6-phosphate <-> D-fructose-6-phosphate in the c0ml. D glucose 6 phosphate aldose ketose isomerase (EC 5.3.1.9), encoded by fig|6666666.1000594.peg.2146.
- ATP + D-Fructose <-> ADP + H+ + D-fructose-6-phosphate in the c0ml. ATP:D-fructose 6-phosphotransferase (EC 2.7.1.1, 2.7.1.4), encoded by fig|6666666.1000594.peg.776.
- D-mannose-6-phosphate <-> D-fructose-6-phosphate in the c0ml. D mannose 6 phosphate aldose ketose isomerase (EC 5.3.1.8), encoded by fig|6666666.1000594.peg.355.
- D-Fructose + H2O <-> Phosphate + 2 H+ + D-fructose-6-phosphate in the c0ml. beta D fructose 2 6 bisphosphate 2 phosphohydrolase (EC 3.1.3.46), encoded by fig|6666666.1000594.peg.511 or fig|6666666.1000594.peg.510.
- dATP + H+ + GMP <-> dADP + GDP in the c0ml. guanylate kinase (GMP:dATP), encoded by fig|6666666.1000594.peg.2027.
- 5beta-Cholestane-3alpha,7alpha,26-triol + NAD <-> 3alpha,7alpha-Dihydroxy-5beta-cholestan-26-al + NADH + H+ in the c0ml. rxn03282 (EC 1.1.1.1), encoded by fig|6666666.1000594.peg.1047 or fig|6666666.1000594.peg.922.
- -> RNA in the c0ml. RNA transcription, encoded by unknown gene and fig|6666666.1000594.peg.1952 and fig|6666666.1000594.peg.831 and unknown gene and fig|6666666.1000594.peg.2406 and fig|6666666.1000594.peg.173 and unknown gene and fig|6666666.1000594.peg.1547 and fig|6666666.1000594.peg.1548 and fig|6666666.1000594.peg.1582 and unknown genes.
- 3-Phospho-D-erythronate <-> Phosphoenol-4-deoxy-3-tetrulosonate + H2O in the c0ml. 3-Phospho-D-erythronate hydro-lyase (EC 4.2.1.11), encoded by fig|6666666.1000594.peg.1496.
- ADP + Phosphate + 3-Hydroxypropanoyl-CoA <-> ATP + CoA + H+ + Hydracrylic acid in the c0ml. rxn02260 (EC 3.1.2.4, 6.2.1.-), encoded by fig|6666666.1000594.peg.579.
- 4 Cytochrome + O2 + 4 H+ <-> 4 Cytochrome + 2 H2O in the c0ml. Ferrocytochrome-c:oxygen oxidoreductase (EC 1.7.2.1, 1.9.3.1), encoded by fig|6666666.1000594.peg.2062 or fig|6666666.1000594.peg.2063 or fig|6666666.1000594.peg.2064 or fig|6666666.1000594.peg.2073.
- N-Methylhexanamide + H2O <-> Methanamine + Hexanoate in the c0ml. N-Methylhexanamide amidohydrolase (EC 3.5.1.39), encoded by fig|6666666.1000594.peg.152.
- 1,2-didodecanoyl-sn-glycerol + CTP <-> CDP-1,2-didodecanoylglycerol + PPi + H+ in the c0ml. CDP-diacylglycerol synthetase (n-C12:0) (EC 2.7.7.41), encoded by fig|6666666.1000594.peg.195.
- Aminoacetaldehyde + H2O + NAD -> NADH + Glycine + 2 H+ in the c0ml. aldehyde dehydrogenase (aminoacetaldehyde, NAD), encoded by fig|6666666.1000594.peg.1046 or fig|6666666.1000594.peg.765.
- Ala-Leu + H2O -> L-Leucine + L-Alanine in the c0ml. aminopeptidase (EC 3.4.13.18), encoded by fig|6666666.1000594.peg.1577 or fig|6666666.1000594.peg.1934 or fig|6666666.1000594.peg.1949 or fig|6666666.1000594.peg.2319 or fig|6666666.1000594.peg.2121.
- Secondary alcohol + NAD <-> Ketone + NADH + H+ in the c0ml. Secondary_alcohol:NAD+ oxidoreductase (EC 1.1.1.1), encoded by fig|6666666.1000594.peg.1047 or fig|6666666.1000594.peg.922.
- fa12 + ATP + CoA -> fa12coa + PPi + AMP in the c0ml. FACOAL170(anteiso) (EC 6.2.1.3), encoded by fig|6666666.1000594.peg.1320 or fig|6666666.1000594.peg.2392 or fig|6666666.1000594.peg.342 or fig|6666666.1000594.peg.1510 or fig|6666666.1000594.peg.1900 or fig|6666666.1000594.peg.901.
- -> Protein in the c0ml. Protein biosynthesis, encoded by fig|6666666.1000594.peg.1832 and fig|6666666.1000594.peg.162 and fig|6666666.1000594.peg.1571 and unknown gene and fig|6666666.1000594.peg.2308 and fig|6666666.1000594.peg.1556 and fig|6666666.1000594.peg.2287 and unknown gene and fig|6666666.1000594.peg.1824 and fig|6666666.1000594.peg.2379 and fig|6666666.1000594.peg.1360 and fig|6666666.1000594.peg.1566 and fig|6666666.1000594.peg.1543 and (fig|6666666.1000594.peg.759 or fig|6666666.1000594.peg.274) and fig|6666666.1000594.peg.1563 and fig|6666666.1000594.peg.1581 and fig|6666666.1000594.peg.1565 and fig|6666666.1000594.peg.749 and fig|6666666.1000594.peg.1558 and fig|6666666.1000594.peg.2003 and fig|6666666.1000594.peg.2007 and unknown gene and fig|6666666.1000594.peg.1559 and fig|6666666.1000594.peg.2010 and fig|6666666.1000594.peg.275 and fig|6666666.1000594.peg.852 and fig|6666666.1000594.peg.273 and fig|6666666.1000594.peg.2286 and fig|6666666.1000594.peg.1833 and fig|6666666.1000594.peg.2294 and fig|6666666.1000594.peg.1557 and fig|6666666.1000594.peg.1560 and fig|6666666.1000594.peg.1359 and fig|6666666.1000594.peg.1561 and unknown gene and fig|6666666.1000594.peg.1585 and fig|6666666.1000594.peg.854 and fig|6666666.1000594.peg.1555 and fig|6666666.1000594.peg.2407 and fig|6666666.1000594.peg.755 and fig|6666666.1000594.peg.717 and fig|6666666.1000594.peg.2434 and fig|6666666.1000594.peg.1549 and fig|6666666.1000594.peg.1586 and fig|6666666.1000594.peg.399 and fig|6666666.1000594.peg.2034 and fig|6666666.1000594.peg.1567 and fig|6666666.1000594.peg.1550 and fig|6666666.1000594.peg.830 and fig|6666666.1000594.peg.71 and (fig|6666666.1000594.peg.2039 or fig|6666666.1000594.peg.2040) and fig|6666666.1000594.peg.2375 and unknown gene and fig|6666666.1000594.peg.1544 and fig|6666666.1000594.peg.2220 and fig|6666666.1000594.peg.1358 and fig|6666666.1000594.peg.1574 and fig|6666666.1000594.peg.1568 and fig|6666666.1000594.peg.199 and fig|6666666.1000594.peg.1848 and fig|6666666.1000594.peg.494 and fig|6666666.1000594.peg.2001 and fig|6666666.1000594.peg.1580 and fig|6666666.1000594.peg.2124 and fig|6666666.1000594.peg.2428 and fig|6666666.1000594.peg.855 and fig|6666666.1000594.peg.2229 and fig|6666666.1000594.peg.1569 and fig|6666666.1000594.peg.1579 and fig|6666666.1000594.peg.1564 and unknown gene and fig|6666666.1000594.peg.1823 and fig|6666666.1000594.peg.1570 and fig|6666666.1000594.peg.1562 and fig|6666666.1000594.peg.1572 and fig|6666666.1000594.peg.1573 and fig|6666666.1000594.peg.1583.
- 1,2-dihexadec-9-enoyl-sn-glycerol + CTP <-> CDP-1,2-dihexadec-9-enoylglycerol + PPi + H+ in the c0ml. CDP-diacylglycerol synthetase (n-C16:1) (EC 2.7.7.41), encoded by fig|6666666.1000594.peg.195.
- 1,2-dianteisopentadecanoyl-sn-glycerol 3-phosphate + CTP <-> PPi + H+ + CDP-1,2-dianteisopentadecanoylglycerol in the c0ml. anteisopentadecanoyl-phosphatidate cytidylyltransferase (EC 2.7.7.41), encoded by fig|6666666.1000594.peg.195.
- hexadecenoate + ATP + CoA -> Hexadecenoyl-CoA + PPi + AMP in the c0ml. fatty-acid--CoA ligase (hexadecenoate), peroxisomal, encoded by fig|6666666.1000594.peg.342 or fig|6666666.1000594.peg.1510 or fig|6666666.1000594.peg.901 or fig|6666666.1000594.peg.1900 or fig|6666666.1000594.peg.1320 or fig|6666666.1000594.peg.2392.
- UDP-glucosamine <-> UDP-galactosamine in the c0ml. UDPglucosamine 4-epimerase (EC 5.1.3.16), encoded by fig|6666666.1000594.peg.302 or fig|6666666.1000594.peg.1594 or fig|6666666.1000594.peg.1595.
- Phycite + ATP <-> D-Erythritol 4-phosphate + ADP in the c0ml. ATP:erythritol 4-phosphotransferase (EC 2.7.1.27), encoded by fig|6666666.1000594.peg.877.
- 5-Hydroxyisourate + H2O -> CO2 + H+ + (R)-Allantoin in the c0ml. rxn04132, encoded by unknown gene.
- Protein histidine + ATP <-> Protein N-pros-phosphohistidine + ADP + H+ in the c0ml. ATP:protein-L-histidine N(pi)-phosphotransferase (EC 2.7.13.1), encoded by fig|6666666.1000594.peg.692.
- Selenohomocysteine + L-Serine <-> Selenocystathionine + H2O in the c0ml. L-Serine hydro-lyase (adding homocysteine) (EC 4.2.1.22), encoded by fig|6666666.1000594.peg.1513.
- fa1 + ATP + CoA -> PPi + AMP + fa1coa in the c0ml. FACOAL140(ISO) (EC 6.2.1.3), encoded by fig|6666666.1000594.peg.342 or fig|6666666.1000594.peg.1510 or fig|6666666.1000594.peg.1900 or fig|6666666.1000594.peg.901 or fig|6666666.1000594.peg.1320 or fig|6666666.1000594.peg.2392.
- 1,2-dioctadec-11-enoyl-sn-glycerol + CTP <-> PPi + H+ + CDP-1,2-dioctadec-11-enoylglycerol in the c0ml. CDP-diacylglycerol synthetase (n-C18:1) (EC 2.7.7.41), encoded by fig|6666666.1000594.peg.195.
- 1,2-dihexadecanoyl-sn-glycerol + CTP <-> PPi + H+ + CDP-1,2-dihexadecanoylglycerol in the c0ml. CDP-diacylglycerol synthetase (n-C16:0) (EC 2.7.7.41), encoded by fig|6666666.1000594.peg.195.
- Protein serine <-> [Protein]-D-serine in the c0ml. [Protein]-L-serine epimerase (EC 5.1.1.16), encoded by fig|6666666.1000594.peg.2455 or fig|6666666.1000594.peg.35.
- 4a-Hydroxytetrahydrobiopterin <-> Dihydrobiopterin + H2O in the c0ml. 4a-hydroxytetrahydrobiopterin hydro-lyase (EC 4.2.1.96), encoded by fig|6666666.1000594.peg.926.
- fa11 + ATP + CoA -> PPi + AMP + fa11coa in the c0ml. FACOAL170(ISO) (EC 6.2.1.3), encoded by fig|6666666.1000594.peg.2392 or fig|6666666.1000594.peg.1320 or fig|6666666.1000594.peg.901 or fig|6666666.1000594.peg.1900 or fig|6666666.1000594.peg.1510 or fig|6666666.1000594.peg.342.
- ATP + DPG <-> cDPG + ADP + Phosphate + H+ in the c0ml. cyclic 2,3-diphosphoglycerate synthase (EC 4.6.1.-), encoded by fig|6666666.1000594.peg.495.
- Chloramphenicol + Acetyl-CoA <-> Chloramphenicol + CoA in the c0ml. Acetyl-CoA:chloramphenicol O3-acetyltransferase (EC 2.3.1.28), encoded by fig|6666666.1000594.peg.268.
- 3-Lysolecithin <-> 2-Lysolecithin in the c0ml. Lysolecithin 2,3-acylmutase (EC 5.4.1.1), encoded by fig|6666666.1000594.peg.1589.
- fa3 + ATP + CoA -> PPi + AMP + fa3coa in the c0ml. FACOAL150(ISO) (EC 6.2.1.3), encoded by fig|6666666.1000594.peg.1320 or fig|6666666.1000594.peg.2392 or fig|6666666.1000594.peg.342 or fig|6666666.1000594.peg.1510 or fig|6666666.1000594.peg.901 or fig|6666666.1000594.peg.1900.
- 1,2-diisopentadecanoyl-sn-glycerol 3-phosphate + CTP <-> PPi + H+ + CDP-1,2-diisopentadecanoylglycerol in the c0ml. isopentadecanoyl-phosphatidate cytidylyltransferase (EC 2.7.7.41), encoded by fig|6666666.1000594.peg.195.
- NAD + Dihydrolipoamide <-> NADH + H+ + Lipoamide in the c0ml. Dihydrolipoamide:NAD+ oxidoreductase (EC 1.8.1.4), encoded by fig|6666666.1000594.peg.1948.
- 2-Oxoglutarate + H+ + Lipoamide <-> S-Succinyldihydrolipoamide + CO2 in the c0ml. 2 oxoglutarate dihydrolipoyllysine residue succinyltransferase lipoyllysine 2 oxidoreductase decarboxylating acceptor succinylating (EC 1.2.4.2), encoded by fig|6666666.1000594.peg.592.
- ATP + NH3 + Undecaprenyl-diphospho-N-acetylmuramoyl--N-acetylglucosamine-L-ala-D-glu-meso-2-6-diaminopimeloyl-D-ala-D-ala -> Undecaprenyl-diphospho-N-acetylmuramoyl-(N-acetylglucosamine)-L-alanyl-D-glutaminyl-meso-2,6-diaminopimeloyl-D-alanyl-D-alanine + ADP + Phosphate + H+ in the c0ml. Undecaprenyl-diphospho-N-acetylmuramoyl-(N-acetylglucosamine)- (EC 6.3.1.2), encoded by fig|6666666.1000594.peg.1940 or fig|6666666.1000594.peg.1937.
- Triphosphate + AMP <-> ADP + PPi in the c0ml. adenylate kinase (Inorganic triphosphate), encoded by fig|6666666.1000594.peg.1576.
- H2O + 5-Hydroxyisourate -> Allantoin + CO2 + H+ in the c0ml. rxn04133, encoded by unknown gene.
- H2O2 + trdrd -> 2 H2O + trdox in the c0ml. hydrogen peroxide reductase (thioredoxin) (EC 1.11.1.-), encoded by fig|6666666.1000594.peg.839 or fig|6666666.1000594.peg.1062.
- 1,2-ditetradecanoyl-sn-glycerol + CTP <-> PPi + H+ + CDP-1,2-ditetradecanoylglycerol in the c0ml. CDP-diacylglycerol synthetase (n-C14:0) (EC 2.7.7.41), encoded by fig|6666666.1000594.peg.195.
- octadecenoate + ATP + CoA -> Octadecenoyl-CoA + PPi + AMP in the c0ml. fatty-acid--CoA ligase (octadecenoate), encoded by fig|6666666.1000594.peg.1320 or fig|6666666.1000594.peg.2392 or fig|6666666.1000594.peg.342 or fig|6666666.1000594.peg.1510 or fig|6666666.1000594.peg.1900 or fig|6666666.1000594.peg.901.
- 3-Hydroxyisobutyryl-CoA + H2O <-> CoA + 2 H+ + 3-Hydroxyisobutyrate in the c0ml. 3-Hydroxy-2-methylpropanoyl-CoA hydrolase (EC 3.1.2.4), encoded by fig|6666666.1000594.peg.579.
- NAD + 3-Hydroxyisobutyrate <-> NADH + H+ + 3-Oxo-2-methylpropanoate in the c0ml. 3-Hydroxy-2-methylpropanoate:NAD+ oxidoreductase (EC 1.1.1.31), encoded by fig|6666666.1000594.peg.732 or fig|6666666.1000594.peg.577 or fig|6666666.1000594.peg.1985 or fig|6666666.1000594.peg.1243 or fig|6666666.1000594.peg.577 or fig|6666666.1000594.peg.732.
- 3-Oxo-2-methylpropanoate + NAD + CoA <-> NADH + CO2 + Propionyl-CoA in the c0ml. 2-Methyl-3-oxopropanoate:NAD+ oxidoreductase (CoA-propanoylating) (EC 1.2.1.27), encoded by fig|6666666.1000594.peg.576.
- 2-Dehydropantoate <-> Formaldehyde + 3-Methyl-2-oxobutanoate in the c0ml. 2 dehydropantoate formaldehyde lyase 3 methyl 2 oxobutanoate forming (EC 2.1.2.11, 4.1.2.12), encoded by fig|6666666.1000594.peg.425.
- Formaldehyde + Mycothiol + NAD <-> S-Formylmycothiol + NADH + H+ in the c0ml. formaldehyde:NAD+ oxidoreductase (mycothiol-formylating) (EC 1.2.1.-, 1.2.1.66), encoded by fig|6666666.1000594.peg.1523.
- Maltose + Maltohexaose <-> Maltoheptaose + D-Glucose in the c0ml. Amylomaltase (maltohexaose) (EC 2.4.1.25), encoded by fig|6666666.1000594.peg.2113.
- D-Glucose <-> D-Fructose in the c0ml. D glucose aldose ketose isomerase (EC 5.3.1.5), encoded by fig|6666666.1000594.peg.2146.
- all-trans-Hexaprenyl + Isopentenyldiphosphate -> all-trans-Heptaprenyl + H+ + PPi in the c0ml. trans-hexaprenyltranstransferase (EC 2.5.1.-, 2.5.1.30), encoded by unknown gene.
- Isopentenyldiphosphate + all-trans-Heptaprenyl -> Farnesylfarnesylgeraniol + H+ + PPi in the c0ml. rxn12008 (EC 2.5.1.-), encoded by unknown gene.
- Tetrahydropteroyltri-L-glutamate + H+ + NADH + L-Serine -> 5-Methyltetrahydropteroyltri-L-glutamate + H2O + NAD + Glycine in the c0ml. 5-methyltetrahydropteroyltri-l-glutamate synthesis, encoded by unknown gene.
- AIR + H2O + CO2 + ATP -> ADP + Phosphate + 5'-Phosphoribosyl-4-carboxy-5-aminoimidazole + 2 H+ in the c0ml. phosphoribosylaminoimidazole carboxylase (ATP-dependent), encoded by unknown gene.
- heptosyl-heptosyl-kdo2-lipidA + ATP -> phospho-heptosyl-heptosyl-kdo2-lipidA + 4 H+ + ADP in the c0ml. LPS heptose kinase I (LPS core synthesis), encoded by unknown gene.
- ADP-L-glycero-D-manno-heptose + phospho-heptosyl-heptosyl-kdo2-lipidA -> ADP + heptosyl-phospho-heptosyl-heptosyl-kdo2-lipidA in the c0ml. heptosyltransferase III (LPS core synthesis), encoded by unknown gene.
- heptosyl-phospho-heptosyl-heptosyl-kdo2-lipidA + ATP -> phospho-heptosyl-phospho-heptosyl-heptosyl-kdo2-lipidA + H+ + ADP in the c0ml. LPS heptose kinase II (LPS core synthesis), encoded by unknown gene.
- CMP-KDO + phospho-heptosyl-phospho-heptosyl-heptosyl-kdo2-lipidA -> H+ + kdo-phospho-heptosyl-phospho-heptosyl-heptosyl-kdo2-lipidA + CMP in the c0ml. 3-deoxy-D-manno-octulosonic acid transferase III (LPS core biosynthesis), encoded by unknown gene.
- kdo-phospho-heptosyl-phospho-heptosyl-heptosyl-kdo2-lipidA + 4 H+ + dTDP-rhamnose -> inner core oligosaccharide lipid A + dTDP in the c0ml. rhamnosyltransferase I (LPS core biosynthesis), encoded by unknown gene.
- inner core oligosaccharide lipid A + UDP-glucose -> glucosyl-inner core oligosaccharide lipid A + UDP + 4 H+ in the c0ml. glucosyltransferase I (LPS core synthesis), encoded by unknown gene.
- glucosyl-inner core oligosaccharide lipid A + UDP-glucose -> galactosyl-glucosyl-inner core oligosaccharide lipid A + UDP in the c0ml. galactosyltransferase I (LPS core synthesis), encoded by unknown gene.
- galactosyl-glucosyl-inner core oligosaccharide lipid A + UDP-glucose -> glucosyl-galactosyl-glucosyl-inner core oligosaccharide lipid A + UDP in the c0ml. glucosyltransferase II (LPS core synthesis), encoded by unknown gene.
- glucosyl-galactosyl-glucosyl-inner core oligosaccharide lipid A + UDP-glucose -> glucosyl-glucosyl-galactosyl-glucosyl-inner core oligosaccharide lipid A + UDP in the c0ml. glucosyltransferase III (LPS core synthesis), encoded by unknown gene.
- glucosyl-glucosyl-galactosyl-glucosyl-inner core oligosaccharide lipid A + ADP-L-glycero-D-manno-heptose -> core oligosaccharide lipid A + ADP in the c0ml. heptosyltransferase IV (LPS core synthesis), encoded by unknown gene.
- O2 + 2 2-Octaprenylphenol -> 2 2-Octaprenyl-6-hydroxyphenol in the c0ml. 2-octaprenylphenol hydroxylase, encoded by unknown gene.
- 2-Octaprenyl-6-methoxyphenol + O2 -> 2-Octaprenyl-6-methoxy-1,4-benzoquinone + H2O in the c0ml. 2-octaprenyl-6-methoxyphenol hydroxylase, encoded by unknown gene.
- H+ + NADH + 2-C-methyl-D-erythritol2-4-cyclodiphosphate -> 1-Hydroxy-2-methyl-2-butenyl + NAD + H2O in the c0ml. 2C methyl D erythritol 2 4 cyclodiphosphate dehydratase, encoded by unknown gene.
- Adenosine + H2O -> Phosphate + AMP in the c0ml. Adenosine 3 5 bisphosphate 3 phosphohydrolase (EC 3.1.3.7), encoded by unknown gene.
- H2O + NAD + AIR -> 2 Formate + NADH + 4-Amino-5-phosphomethyl-2-methylpyrimidine + 4 H+ in the c0ml. 4-amino-2-methyl-5-phosphomethylpyrimidine synthetase, encoded by unknown gene.
- Cellulose + H2O -> Cellodextrin in the extracellular space. cellulosebreakdown1, no gene assigned.
- Cellodextrin + H2O -> 2 CELB in the extracellular space. cellulosebreakdown2, no gene assigned.
- CELB + H2O -> 2 D-Glucose in the extracellular space. cellulosebreakdown3, no gene assigned.
- CELB + H2O -> 2 D-Glucose in the extracellular space. cellulosebreakdown3, no gene assigned.
- Cellodextrin + H2O -> 2 CELB in the extracellular space. cellulosebreakdown2, no gene assigned.
- Cellulose <-> in the extracellular space. exchange_cellulose, no gene assigned.
- GLUM -> in the extracellular space. EX_cpd00276_b, no gene assigned. Closed in the default model.
- D-Fructose -> in the extracellular space. EX_cpd00082_b, no gene assigned. Closed in the default model.
- L-Glutamate -> in the extracellular space. EX_cpd00023_b, no gene assigned. Closed in the default model.
- L-Leucine -> in the extracellular space. EX_cpd00107_b, no gene assigned. Closed in the default model.
- L-Isoleucine <-> in the extracellular space. EX_cpd00322_b, no gene assigned.
- N-Acetyl-D-glucosamine -> in the extracellular space. EX_cpd00122_b, no gene assigned. Closed in the default model.
- L-Valine -> in the extracellular space. EX_cpd00156_b, no gene assigned. Closed in the default model.
- H2O + N-Acyl-L-aspartate <-> L-Aspartate + Carboxylic in the c0csp. N-Acyl-L-aspartate amidohydrolase (EC 3.5.1.15), encoded by fig|6666666.1000126.peg.3526.
- gly-asp-L + H2O <-> Glycine + L-Aspartate in the c0csp. aminopeptidase (EC 3.4.13.18), encoded by fig|6666666.1000126.peg.2645 or fig|6666666.1000126.peg.1310 or fig|6666666.1000126.peg.2998 or fig|6666666.1000126.peg.1930 or fig|6666666.1000126.peg.81 or fig|6666666.1000126.peg.1270 or fig|6666666.1000126.peg.477.
- Gly-Phe + H2O <-> L-Phenylalanine + Glycine in the c0csp. Gly-Phe aminopeptidase (EC 3.4.11.2), encoded by fig|6666666.1000126.peg.2645 or fig|6666666.1000126.peg.1310 or fig|6666666.1000126.peg.2998 or fig|6666666.1000126.peg.1930 or fig|6666666.1000126.peg.1270 or fig|6666666.1000126.peg.81 or fig|6666666.1000126.peg.477.
- L-alanylglycine + H2O <-> L-Alanine + Glycine in the c0csp. aminopeptidase (EC 3.4.13.18), encoded by fig|6666666.1000126.peg.2998 or fig|6666666.1000126.peg.1930 or fig|6666666.1000126.peg.2645 or fig|6666666.1000126.peg.1310 or fig|6666666.1000126.peg.81 or fig|6666666.1000126.peg.1270 or fig|6666666.1000126.peg.477.
- Gly-Tyr + H2O <-> Glycine + L-Tyrosine in the c0csp. Gly-Try aminopeptidase (EC 3.4.11.2), encoded by fig|6666666.1000126.peg.1310 or fig|6666666.1000126.peg.2645 or fig|6666666.1000126.peg.1930 or fig|6666666.1000126.peg.2998 or fig|6666666.1000126.peg.81 or fig|6666666.1000126.peg.1270 or fig|6666666.1000126.peg.477.
- Gly-Gln + H2O <-> Glycine + L-Glutamine in the c0csp. aminopeptidase (EC 3.4.13.18), encoded by fig|6666666.1000126.peg.2645 or fig|6666666.1000126.peg.1310 or fig|6666666.1000126.peg.2998 or fig|6666666.1000126.peg.1930 or fig|6666666.1000126.peg.1270 or fig|6666666.1000126.peg.81 or fig|6666666.1000126.peg.477.
- Gly-Cys + H2O <-> Glycine + L-Cysteine in the c0csp. Gly-Cys aminopeptidase (EC 3.4.11.2), encoded by fig|6666666.1000126.peg.1930 or fig|6666666.1000126.peg.2998 or fig|6666666.1000126.peg.1310 or fig|6666666.1000126.peg.2645 or fig|6666666.1000126.peg.1270 or fig|6666666.1000126.peg.81 or fig|6666666.1000126.peg.477.
- gly-glu-L + H2O <-> L-Glutamate + Glycine in the c0csp. methionyl aminopeptidase, encoded by fig|6666666.1000126.peg.1930 or fig|6666666.1000126.peg.2998 or fig|6666666.1000126.peg.1310 or fig|6666666.1000126.peg.2645 or fig|6666666.1000126.peg.81 or fig|6666666.1000126.peg.1270 or fig|6666666.1000126.peg.477.
- 10-Formyltetrahydrofolate + ATP + L-Glutamate -> 10-Formyl-THF-L-glutamate + ADP + Phosphate + H+ in the c0csp. 10-Formyltetrahydrofolate:L-glutamate ligase (ADP-forming) (EC 6.3.2.12, 6.3.2.17), encoded by fig|6666666.1000126.peg.544 and fig|6666666.1000126.peg.544.
- ala-L-glu-L + H2O <-> L-Glutamate + L-Alanine in the c0csp. methionyl aminopeptidase, encoded by fig|6666666.1000126.peg.1930 or fig|6666666.1000126.peg.2998 or fig|6666666.1000126.peg.1310 or fig|6666666.1000126.peg.2645 or fig|6666666.1000126.peg.1270 or fig|6666666.1000126.peg.81 or fig|6666666.1000126.peg.477.
- 4-Hydroxy-L-glutamate + 2-Oxoglutarate <-> 4-Hydroxy-2-oxoglutarate + L-Glutamate in the c0csp. 4-Hydroxy-L-glutamate:2-oxoglutarate aminotransferase (EC 2.6.1.23), encoded by fig|6666666.1000126.peg.132 or fig|6666666.1000126.peg.1980 or fig|6666666.1000126.peg.1265 or fig|6666666.1000126.peg.1081.
- ATP + L-Glutamate + H+ <-> L-Glutamyl 1-phosphate + ADP in the c0csp. ATP:L-glutamate 1-phosphotransferase (EC 2.7.2.13), encoded by fig|6666666.1000126.peg.1015.
- 0.00309647 Cu2+ + 0.00309647 TPP + 0.00309647 Riboflavin + 0.0160207 dGTP + DNA + 0.00309647 Zn2+ + 0.00309647 ACP + 0.00309647 2-Demethylmenaquinone + 0.00309647 5-Methyltetrahydrofolate + 0.00309647 Tetrahydrofolate + 0.00309647 K+ + 0.010648 Anteisoheptadecanoylcardiolipin (B. + 0.010648 Stearoylcardiolipin (B. + 0.00309647 Mn2+ + 0.010648 Isoheptadecanoylcardiolipin (B. + 0.120677 L-Tyrosine + 0.0250106 core oligosaccharide lipid A + 0.0160207 TTP + 0.50987 Glycine + 0.010648 phosphatidylethanolamine + 0.427934 L-Alanine + 0.00309647 NAD + 0.154519 L-Phenylalanine + 0.00309647 Putrescine + 0.00309647 Co2+ + 0.219088 L-Glutamine + 0.00309647 FAD + 0.00309647 Spermidine + 0.246697 L-Arginine + 0.211073 L-Threonine + 0.135407 GTP + 0.219088 L-Glutamate + 0.00309647 Fe2+ + 0.200831 L-Aspartate + 0.0792636 L-Histidine + 0.00309647 Cl- + 0.00309647 Ubiquinone-8 + 0.00309647 GSH + 0.0841036 CTP + 0.184355 L-Proline + 0.0472019 L-Tryptophan + 0.285438 L-Lysine + 0.00309647 Heme + Protein + 0.127801 L-Methionine + 0.0250106 Peptidoglycan polymer (n subunits) + 0.00309647 Ca2+ + RNA + 0.179456 L-Serine + 35.5403 H2O + 0.00309647 Menaquinone + 0.352233 L-Valine + 0.00309647 Siroheme + 0.00309647 S-Adenosyl-L-methionine + 0.010648 Diisoheptadecanoylphosphatidylethanolamine + 0.0160207 dCTP + 0.0160207 dATP + 0.00309647 Calomide + 0.0250106 Bactoprenyl + 40.1102 ATP + 0.010648 Phosphatidylglycerol + 0.0761465 L-Cysteine + 0.00309647 Mg + 0.00309647 Pyridoxal + 0.0908319 UTP + 0.00309647 fe3 + 0.010648 Dianteisoheptadecanoylphosphatidylglycerol + 0.375389 L-Leucine + 0.241799 L-Isoleucine + 0.00309647 10-Formyltetrahydrofolate + 0.00309647 NADP + 0.00309647 Sulfate + 0.200831 L-Asparagine + 0.010648 Dianteisoheptadecanoylphosphatidylethanolamine + 0.00309647 CoA + 0.010648 Diisoheptadecanoylphosphatidylglycerol -> Biomass + 39.9969 Phosphate + 0.484601 PPi + 0.00309647 Dimethylbenzimidazole + 0.00309647 apo-ACP + 0.0250106 Peptidoglycan polymer (n-1 subunits) + 0.00309647 Cobinamide + 40 ADP + 40 H+ in the c0csp. GramNegativeBiomass auto biomass, no gene assigned.
- Peptidoglycan polymer (n-1 subunits) + Undecaprenyl-diphospho-N-acetylmuramoyl--N-acetylglucosamine-L-ala-D-glu-meso-2-6-diaminopimeloyl-D-ala-D-ala <-> Bactoprenyl + Peptidoglycan polymer (n subunits) in the c0csp. Peptidoglycan subunit synthesis, encoded by fig|6666666.1000126.peg.2862 or fig|6666666.1000126.peg.2356.
- ala-L-Thr-L + H2O <-> L-Threonine + L-Alanine in the c0csp. methionyl aminopeptidase, encoded by fig|6666666.1000126.peg.2645 or fig|6666666.1000126.peg.1310 or fig|6666666.1000126.peg.2998 or fig|6666666.1000126.peg.1930 or fig|6666666.1000126.peg.81 or fig|6666666.1000126.peg.1270 or fig|6666666.1000126.peg.477.
- Ala-Gln + H2O <-> L-Alanine + L-Glutamine in the c0csp. aminopeptidase (EC 3.4.13.18), encoded by fig|6666666.1000126.peg.1310 or fig|6666666.1000126.peg.2645 or fig|6666666.1000126.peg.1930 or fig|6666666.1000126.peg.2998 or fig|6666666.1000126.peg.1270 or fig|6666666.1000126.peg.81 or fig|6666666.1000126.peg.477.
- ala-L-asp-L + H2O <-> L-Alanine + L-Aspartate in the c0csp. aminopeptidase (EC 3.4.13.18), encoded by fig|6666666.1000126.peg.1310 or fig|6666666.1000126.peg.2645 or fig|6666666.1000126.peg.1930 or fig|6666666.1000126.peg.2998 or fig|6666666.1000126.peg.1270 or fig|6666666.1000126.peg.81 or fig|6666666.1000126.peg.477.
- Ala-His + H2O <-> L-Alanine + L-Histidine in the c0csp. aminopeptidase (EC 3.4.13.18), encoded by fig|6666666.1000126.peg.2998 or fig|6666666.1000126.peg.1930 or fig|6666666.1000126.peg.2645 or fig|6666666.1000126.peg.1310 or fig|6666666.1000126.peg.1270 or fig|6666666.1000126.peg.81 or fig|6666666.1000126.peg.477.
- met-L-ala-L + H2O + H+ <-> L-Alanine + L-Methionine in the c0csp. methionyl aminopeptidase, encoded by fig|6666666.1000126.peg.1310 or fig|6666666.1000126.peg.2645 or fig|6666666.1000126.peg.1930 or fig|6666666.1000126.peg.2998 or fig|6666666.1000126.peg.1270 or fig|6666666.1000126.peg.81 or fig|6666666.1000126.peg.477.
- Gly-Met + H2O <-> Glycine + L-Methionine in the c0csp. aminopeptidase (EC 3.4.13.18), encoded by fig|6666666.1000126.peg.1930 or fig|6666666.1000126.peg.2998 or fig|6666666.1000126.peg.1310 or fig|6666666.1000126.peg.2645 or fig|6666666.1000126.peg.1270 or fig|6666666.1000126.peg.81 or fig|6666666.1000126.peg.477.
- Gly-Leu + H2O <-> Glycine + L-Leucine in the c0csp. Gly-Leu aminopeptidase (EC 3.4.11.2), encoded by fig|6666666.1000126.peg.2645 or fig|6666666.1000126.peg.1310 or fig|6666666.1000126.peg.2998 or fig|6666666.1000126.peg.1930 or fig|6666666.1000126.peg.81 or fig|6666666.1000126.peg.1270 or fig|6666666.1000126.peg.477.
- Glycodeoxycholate + H2O <-> Glycine + Deoxycholate in the c0csp. Glycodeoxycholate amidohydrolase (EC 3.5.1.24), encoded by fig|6666666.1000126.peg.1631 or fig|6666666.1000126.peg.1629.
- gly-asn-L + H2O <-> L-Asparagine + Glycine in the c0csp. methionyl aminopeptidase, encoded by fig|6666666.1000126.peg.1310 or fig|6666666.1000126.peg.2645 or fig|6666666.1000126.peg.1930 or fig|6666666.1000126.peg.2998 or fig|6666666.1000126.peg.1270 or fig|6666666.1000126.peg.81 or fig|6666666.1000126.peg.477.
- Taurodeoxycholate + H2O <-> Deoxycholate + Taurine in the c0csp. Taurodeoxycholate amidohydrolase (EC 3.5.1.24), encoded by fig|6666666.1000126.peg.1631 or fig|6666666.1000126.peg.1629.
- H2O + 2 NAD + L-Histidinol <-> 2 NADH + 3 H+ + L-Histidine in the c0csp. L-Histidinol:NAD+ oxidoreductase (EC 1.1.1.23), encoded by fig|6666666.1000126.peg.704.
- ATP + L-Tyrosine + L-Cysteine + 1-deoxy-D-xylulose5-phosphate -> 4-Hydroxy-benzylalcohol + H2O + CO2 + PPi + AMP + L-Alanine + 2 H+ + 4-Methyl-5--2-phosphoethyl-thiazole in the c0csp. thiazole phosphate synthesis, encoded by unknown genes and (fig|6666666.1000126.peg.1232 or fig|6666666.1000126.peg.238 or fig|6666666.1000126.peg.2215).
- 4-Hydroxy-benzylalcohol + NAD -> p-Hydroxybenzaldehyde + H+ + NADH in the c0csp. 4-hydroxy-benzyl-alcohol dehydrogenase, encoded by unknown gene.
- Cystathionine + Succinate + H+ <-> L-Cysteine + O-Succinyl-L-homoserine in the c0csp. O-Succinyl-L-homoserine succinate-lyase (adding cysteine) (EC 2.5.1.48), encoded by fig|6666666.1000126.peg.1580.
- O-Acylcarnitine + H2O <-> Carnitine + Carboxylic + H+ in the c0csp. O-Acylcarnitine acylhydrolase (EC 3.1.1.28), encoded by fig|6666666.1000126.peg.3301.
- fa6 + ATP + CoA -> AMP + fa6coa + PPi in the c0csp. FACOAL160(ISO) (EC 6.2.1.3), encoded by fig|6666666.1000126.peg.517 or fig|6666666.1000126.peg.2695 or fig|6666666.1000126.peg.1216.
- CoA + 2 H+ + 14-methyl-pentadecanoyl-ACP <-> fa6coa + ACP in the c0csp. 14-methyl-pentadecanoyl-ACP:[acyl-carrier-protein] transferase (EC 2.3.1.0), encoded by fig|6666666.1000126.peg.1327.